One subsystem of iCY1106 (Fxe/biomodels), a genome-scale metabolic model of an organism or community that the file does not name: 6 reactions and 10 genes.

reaction | equation | compartment | EC | gene rule | PMID
dolichol kinase | H+ + CTP C9H12N3O14P3 + Dolichol -> CDP C9H12N3O11P2 + Dolichyl phosphate | mitochondrion | 2.7.1.108 | MA-073-108 | -
dolichyl-phosphate beta-glucosyltransferase | Dolichyl phosphate + udpglucose <-> H+ + UDP C9H11N2O12P2 + Dolichyl beta-D-glucosyl phosphate | mitochondrion | 2.4.1.117 | MA-120-93 | -
N-acetylglucosaminephosphotransferase | udp-n-acetyl-d-glucosamine + Dolichyl phosphate <-> 2 H+ + uridine 5'-monophosphate + N-Acetyl-D-glucosaminyldiphosphodolichol | cytoplasm | 2.7.8.15 | MA-001-2 | -
dolichyl-phosphate beta-D-mannosyltransferase | gdp-mannose + Dolichyl phosphate -> H+ + GDP C10H12N5O11P2 + Dolichyl phosphate D-mannose | cytoplasm | 2.4.1.83 | MA-210-165 | -
Dolichyl phosphate mannose protein mannosyltransferase endoplasmic reticular | H+ + Dolichyl phosphate D-mannose -> Dolichyl phosphate + Mannan | cytoplasm | 2.4.1.109 | (MA-073-613) or (MA-210-171) | -
Mannosyl-oligosaccharide 1,2-alpha-mannosidase | water + Mannan -> d-mannose | cytoplasm | 3.2.1.113 | (MA-101-102) or (MA-090-181) or (MA-112-116) or (MA-182-131) | -

Subsystem: Glycan Biosynthesis and Metabolism:N-Glycan biosynthesis